model_Tgondii_diamond (BioSystemsUM/merlinv4_paper): Methane metabolism
Organism: Toxoplasma gondii ME49
14 reactions and 18 genes.

reaction | equation | compartment | EC | gene rule | PMID
R01518__in: 2-Phospho-D-glycerate <=> 3-Phospho-D-glycerate | 2-Phospho-D-glycerate <=> 3-Phospho-D-glycerate | inside | 5.4.2.12, 5.4.2.11 | PGMII [TGME49_297060] | -
R01513__in: 3-Phospho-D-glycerate + NAD+ <=> 3-Phosphonooxypyruvate + NADH + H+ | NAD+ + 3-Phospho-D-glycerate <=> 3-Phosphonooxypyruvate + H+ + NADH | inside | 1.1.1.95 | TGME49_239820 | -
R04173__in: O-Phospho-L-serine + 2-Oxoglutarate <=> 3-Phosphonooxypyruvate + L-Glutamate | O-Phospho-L-serine + 2-Oxoglutarate <=> 3-Phosphonooxypyruvate + L-Glutamate | inside | 2.6.1.52 | TGME49_218780 | -
R00235__in: ATP + Acetate + CoA <=> AMP + Diphosphate + Acetyl-CoA | Acetate + ATP + CoA <=> Diphosphate + AMP + Acetyl-CoA | inside | 6.2.1.1 | TGME49_232580 or TGME49_266640 | -
R00342__in: (S)-Malate + NAD+ <=> Oxaloacetate + NADH + H+ | NAD+ + (S)-Malate <=> H+ + NADH + Oxaloacetate | inside | 1.1.1.37, 1.1.1.299 | LDH2 [TGME49_291040] or MDH [TGME49_318430] or LDH1 [TGME49_232350] | -
R00762__in: D-Fructose 1,6-bisphosphate + H2O <=> D-Fructose 6-phosphate + Orthophosphate | H2O + D-Fructose 1,6-bisphosphate <=> D-Fructose 6-phosphate + Orthophosphate | inside | 3.1.3.11 | TGME49_247510 or TGME49_205380 | -
R06982__in: Glutathione + Formaldehyde <=> S-(Hydroxymethyl)glutathione | Formaldehyde + Glutathione <=> S-(Hydroxymethyl)glutathione | inside | 4.4.1.22 | - | -
R06983__in: S-(Hydroxymethyl)glutathione + NAD+ <=> S-Formylglutathione + NADH + H+ | NAD+ + S-(Hydroxymethyl)glutathione <=> H+ + S-Formylglutathione + NADH | inside | 1.1.1.284 | TGME49_311780 | -
R01068__in: D-Fructose 1,6-bisphosphate <=> Glycerone phosphate + D-Glyceraldehyde 3-phosphate | D-Fructose 1,6-bisphosphate <=> Glycerone phosphate + D-Glyceraldehyde 3-phosphate | inside | 4.1.2.13 | TGME49_321900 or TGME49_236050 or TGME49_236040 | -
R07136__in: (2R)-3-Sulfolactate + NAD+ <=> 3-Sulfopyruvate + NADH + H+ | (2R)-3-Sulfolactate + NAD+ <=> H+ + NADH + 3-Sulfopyruvate | inside | 1.1.1.37, 1.1.1.337 | MDH [TGME49_318430] or LDH1 [TGME49_232350] or LDH2 [TGME49_291040] | -
R00658__in: 2-Phospho-D-glycerate <=> Phosphoenolpyruvate + H2O | 2-Phospho-D-glycerate <=> Phosphoenolpyruvate + H2O | inside | 4.2.1.11 | TGME49_268850 or TGME49_268860 | -
R00582__in: O-Phospho-L-serine + H2O <=> L-Serine + Orthophosphate | H2O + O-Phospho-L-serine <=> L-Serine + Orthophosphate | inside | 3.1.3.3 | TGME49_222900 | -
R09099__in: L-Serine + 5,6,7,8-Tetrahydromethanopterin <=> 5,10-Methylenetetrahydromethanopterin + Glycine + H2O | 5,6,7,8-Tetrahydromethanopterin + L-Serine <=> 5,10-Methylenetetrahydromethanopterin + Glycine + H2O | inside | 2.1.2.1 | TGME49_234190 | -
R00945__in: 5,10-Methylenetetrahydrofolate + Glycine + H2O <=> Tetrahydrofolate + L-Serine | Glycine + H2O + 5,10-Methylenetetrahydrofolate <=> L-Serine + Tetrahydrofolate | inside | 2.1.2.1 | TGME49_234190 | -